One subsystem of DL (cumbof/muODE), a genome-scale metabolic model of an organism or community that the file does not name: 5 reactions and 3 genes.

1. glutamine racemase, EC 5.1.1.10, 5.1.1.1
   L-Glutamine <-> D-Glutamine  (cytosol)
   Genes: CP102280_1_1284 or CP102280_1_2161 or CP102280_1_2162

2. serine racemase, EC 5.1.1.10, 5.1.1.1
   L-Serine <-> D-Serine  (cytosol)
   Genes: CP102280_1_1284 or CP102280_1_2161 or CP102280_1_2162

3. ornithine racemase, EC 5.1.1.10, 5.1.1.1
   Ornithine <-> D-Ornithine  (cytosol)
   Genes: CP102280_1_1284 or CP102280_1_2161 or CP102280_1_2162

4. 2-Amino-3-mercaptopropionic acid racemase, EC 5.1.1.10, 5.1.1.1
   L-Cysteine <-> D-Cysteine  (cytosol)
   Genes: CP102280_1_1284 or CP102280_1_2161 or CP102280_1_2162

5. amino-acid racemase, EC 5.1.1.10, 5.1.1.1
   L-Amino acid <-> D-Amino acid  (cytosol)
   Genes: CP102280_1_1284 or CP102280_1_2161 or CP102280_1_2162

Subsystem: PWY-8140